Starch and sucrose metabolism in Lacticaseibacillus paracasei subsp. paracasei Lpp14
Subsystem of Lactobacillus paracasei subsp. paracasei Lpp14 (Tjmoutinho/Lactobacillus), a genome-scale metabolic model of Lacticaseibacillus paracasei subsp. paracasei Lpp14. It holds 11 reactions and 14 genes.
The model file names no subsystems; reactions are grouped by the subsystem or pathway that their identifiers have in BiGG, VMH, KEGG or MetaCyc, so a group may be only a fragment of its pathway.

1. ATP:alpha-D-glucose-1-phosphate adenylyltransferase, EC 2.7.7.27
   ATP + Glucose-1-phosphate <-> PPi + ADPglucose  (cytosol)
   Genes: 1256204_._3_._peg_._475

2. alpha,alpha-Trehalose:orthophosphate beta-D-glucosyltransferase, EC 2.4.1.64
   Phosphate + TRHL <-> D-Glucose + beta-D-Glucose 1-phosphate  (cytosol)
   Genes: 1256204_._3_._peg_._1276

3. Maltose:phosphate 1-beta-D-glucosyltransferase, EC 2.4.1.8
   Phosphate + Maltose <-> D-Glucose + beta-D-Glucose 1-phosphate  (cytosol)
   Genes: 1256204_._3_._peg_._1276

4. alpha,alpha-Trehalose-6-phosphate phosphoglucohydrolase, EC 3.2.1.122, 3.2.1.93
   H2O + Trehalose 6-phosphate <-> D-Glucose + D-glucose-6-phosphate  (cytosol)
   Genes: 1256204_._3_._peg_._1031 or 1256204_._3_._peg_._1450 or 1256204_._3_._peg_._2337

5. Maltodextrin glucosidase (maltotriose), EC 2.4.1.8, 3.2.1.20
   H2O + Amylotriose <-> D-Glucose + Maltose  (cytosol)
   Genes: 1256204_._3_._peg_._459 or 1256204_._3_._peg_._693

6. maltose glucohydrolase, EC 3.2.1.20
   H2O + Maltose -> 2 D-Glucose  (cytosol)
   Genes: (1256204_._3_._peg_._459 or 1256204_._3_._peg_._693) or 1256204_._3_._peg_._1225 or 1256204_._3_._peg_._1932

7. beta-D-Glucose 1-phosphate 1,6-phosphomutase, EC 5.4.2.6
   beta-D-Glucose 1-phosphate <-> beta-D-Glucose 6-phosphate  (cytosol)
   Genes: 1256204_._3_._peg_._1275 or 1256204_._3_._peg_._1275

8. cellobiose glucohydrolase, EC 3.2.1.21
   H2O + CELB -> 2 beta-D-Glucose  (cytosol)
   Genes: 1256204_._3_._peg_._1183 or 1256204_._3_._peg_._1297

9. 3-phospho-D-glyceroyl-phosphate:alpha-D-glucose-1-phosphate 6-phosphotransferase, EC 2.7.1.106
   H+ + Glucose-1-phosphate + 1,3-Bisphospho-D-glycerate <-> 3-Phosphoglycerate + alpha-D-glucose-1,6-biphosphate  (cytosol)
   Genes: 1256204_._3_._peg_._553

10. Maltose-6'-phosphate 6-phosphoglucohydrolase, EC 3.2.1.122
   H2O + maltose-6-phosphate -> D-Glucose + D-glucose-6-phosphate  (cytosol)
   Genes: 1256204_._3_._peg_._162

11. cellobiose glucohydrolase, EC 3.2.1.21, 3.2.1.74
   H2O + CELB -> 2 D-Glucose  (cytosol)
   Genes: 1256204_._3_._peg_._1183 or 1256204_._3_._peg_._1297